Pathway: Metabolic pathways - Capnocytophaga ochracea (part 4 of 4)
KEGG pathway coc01100
Organism: Capnocytophaga ochracea (Prokaryotes > Bacteria > Bacteroidota > Capnocytophaga)
The steps and any description are KEGG's general ones. This genome's genes are matched to them by orthology.
Only part of this genome's gene assignments is listed here.

[Further reactions]
CMP <=> Cytidine. dATP + Cytidine <=> dADP + CMP (R01548). Catalysed by uridine kinase: Coch_2005.
CMP <=> Cytidine. dGTP + Cytidine <=> dGDP + CMP (R02091). Catalysed by uridine kinase: Coch_2005.
CMP <=> Cytidine. dCTP + Cytidine <=> dCDP + CMP (R02371). Catalysed by uridine kinase: Coch_2005.
CMP <=> Cytidine. dUTP + Cytidine <=> dUDP + CMP (R02372). Catalysed by uridine kinase: Coch_2005.
CDP <=> CMP. ATP + CMP <=> ADP + CDP (R00512, EC 2.7.4.25). Catalysed by CMP/dCMP kinase: Coch_1409.
dUMP <=> dCMP. dCMP + H2O <=> dUMP + Ammonia (R01663, EC 3.5.4.12). Catalysed by dCMP deaminase: Coch_1376.
dUTP <=> UTP. UTP + Formate <=> dUTP + CO2 + H2O (R11635, EC 1.1.98.6). Catalysed by ribonucleoside-triphosphate reductase (formate): Coch_0594.
CTP <=> dCTP. CTP + Formate <=> dCTP + CO2 + H2O (R11636, EC 1.1.98.6). Catalysed by ribonucleoside-triphosphate reductase (formate): Coch_0594.
L-Serine <=> Dehydroalanine. L-Serine <=> Dehydroalanine + H2O (R00590, EC 4.3.1.17). Catalysed by L-serine dehydratase: Coch_2109.
L-Serine <=> L-Cysteine. L-Serine + Hydrogen sulfide <=> L-Cysteine + H2O (R00891, EC 4.2.1.22). Catalysed by cystathionine beta-synthase: Coch_1829.
L-Serine <=> 5,10-Methylenetetrahydromethanopterin. L-Serine + 5,6,7,8-Tetrahydromethanopterin <=> 5,10-Methylenetetrahydromethanopterin + Glycine + H2O (R09099, EC 2.1.2.1). Catalysed by glycine hydroxymethyltransferase: Coch_1617.
N-Acetyl-D-glucosamine <=> N-Acetyl-D-mannosamine (R01207, EC 5.1.3.8). Catalysed by N-acylglucosamine 2-epimerase: Coch_2066.
Chitobiose <=> N-Acetyl-D-glucosamine. Chitobiose + H2O <=> 2 N-Acetyl-D-glucosamine (R00022, EC 3.2.1.52). Catalysed by beta-N-acetylhexosaminidase: Coch_1483; hexosaminidase: Coch_0063, Coch_0201, Coch_1198, Coch_1350.
Uroporphyrinogen I <=> Coproporphyrinogen I. Uroporphyrinogen I <=> Coproporphyrinogen I + 4 CO2 (R04972, EC 4.1.1.37). Catalysed by uroporphyrinogen decarboxylase: Coch_0101.
alpha-D-Ribose 1-phosphate <=> D-Ribose 5-phosphate (R01057, EC 5.4.2.2). Catalysed by phosphoglucomutase: Coch_2060.
UMP <=> UTP. UTP + H2O <=> UMP + Diphosphate (R00662, EC 3.6.1.-). Catalysed by nucleoside triphosphate pyrophosphatase: Coch_1403.
UMP <=> Uridine. UMP + H2O <=> Uridine + Orthophosphate (R00963, EC 3.1.3.5). Catalysed by 5'-nucleotidase: Coch_1793; 5'/3'-nucleotidase: Coch_1351.
UMP <=> Uracil. UMP + Diphosphate <=> Uracil + 5-Phospho-alpha-D-ribose 1-diphosphate (R00966, EC 2.4.2.9). Catalysed by uracil phosphoribosyltransferase: Coch_2121; pyrimidine operon attenuation protein / uracil phosphoribosyltransferase: Coch_0169.
UMP <=> Uridine. UTP + Uridine <=> UDP + UMP (R00967). Catalysed by uridine kinase: Coch_2005.
UMP <=> Uridine. GTP + Uridine <=> GDP + UMP (R00968, EC 2.7.1.48). Catalysed by uridine kinase: Coch_2005.
UMP <=> Uridine. ITP + Uridine <=> IDP + UMP (R00970). Catalysed by uridine kinase: Coch_2005.
UMP <=> Uridine. dGTP + Uridine <=> dGDP + UMP (R01880). Catalysed by uridine kinase: Coch_2005.
UMP <=> Uridine. dTTP + Uridine <=> dTDP + UMP (R02097). Catalysed by uridine kinase: Coch_2005.
UMP <=> Uridine. dCTP + Uridine <=> dCDP + UMP (R02327). Catalysed by uridine kinase: Coch_2005.
UMP <=> Uridine. dUTP + Uridine <=> dUDP + UMP (R02332). Catalysed by uridine kinase: Coch_2005.
Riboflavin <=> FMN. FMN + H2O <=> Riboflavin + Orthophosphate (R00548, EC 3.1.3.2). Catalysed by acid phosphatase (class A): Coch_0690.
Thiamin diphosphate <=> Thiamin monophosphate. Thiamin diphosphate + H2O <=> Thiamin monophosphate + Orthophosphate (R00615, EC 3.6.1.-). Catalysed by ribosome biogenesis GTPase / thiamine phosphate phosphatase: Coch_0355.
Thiamin diphosphate <=> Thiamin triphosphate. Thiamin diphosphate + ADP <=> Thiamin triphosphate + AMP (R11319, EC 2.7.4.3). Catalysed by adenylate kinase: Coch_0490.
2-Polyprenyl-6-methoxy-1,4-benzoquinone <=> 2-Polyprenyl-3-methyl-6-methoxy-1,4-benzoquinone. 2-Polyprenyl-6-methoxy-1,4-benzoquinone + S-Adenosyl-L-methionine <=> 2-Polyprenyl-3-methyl-6-methoxy-1,4-benzoquinone + S-Adenosyl-L-homocysteine (R08774). Catalysed by demethylmenaquinone methyltransferase / 2-methoxy-6-polyprenyl-1,4-benzoquinol methylase: Coch_1747.
Links Ubiquinol and Ubiquinone. 2 Ubiquinol + Oxygen + 4 H+ <=> 2 Ubiquinone + 2 H2O + 4 H+ (R11325, EC 7.1.1.7). Catalysed by cytochrome bd ubiquinol oxidase subunit I: Coch_1463; cytochrome bd ubiquinol oxidase subunit II: Coch_1464.
L-Homocysteine <=> Hydrogen sulfide. L-Homocysteine + H2O <=> Hydrogen sulfide + Ammonia + 2-Oxobutanoate (R01283, EC 4.4.1.2). Catalysed by cystathionine gamma-lyase / homocysteine desulfhydrase: Coch_1685.
meso-2,6-Diaminoheptanedioate <=> UDP-N-acetylmuramoyl-L-alanyl-gamma-D-glutamyl-meso-2,6-diaminopimelate. ATP + UDP-N-acetylmuramoyl-L-alanyl-D-glutamate + meso-2,6-Diaminoheptanedioate <=> ADP + Orthophosphate + UDP-N-acetylmuramoyl-L-alanyl-gamma-D-glutamyl-meso-2,6-diaminopimelate (R02788, EC 6.3.2.13). Catalysed by UDP-N-acetylmuramoyl-L-alanyl-D-glutamate--2,6-diaminopimelate ligase: Coch_1600.
UDP-N-acetylmuramoyl-L-alanyl-gamma-D-glutamyl-meso-2,6-diaminopimelate <=> UDP-N-acetylmuramoyl-L-alanyl-D-glutamyl-6-carboxy-L-lysyl-D-alanyl-D-alanine. ATP + UDP-N-acetylmuramoyl-L-alanyl-gamma-D-glutamyl-meso-2,6-diaminopimelate + D-Alanyl-D-alanine <=> ADP + Orthophosphate + UDP-N-acetylmuramoyl-L-alanyl-D-glutamyl-6-carboxy-L-lysyl-D-alanyl-D-alanine (R04617, EC 6.3.2.10). Catalysed by UDP-N-acetylmuramoyl-tripeptide--D-alanyl-D-alanine ligase: Coch_0755.
UDP-N-acetylmuramoyl-L-alanyl-D-glutamyl-6-carboxy-L-lysyl-D-alanyl-D-alanine <=> Undecaprenyl-diphospho-N-acetylmuramoyl-L-alanyl-D-glutamyl-meso-2,6-diaminopimeloyl-D-alanyl-D-alanine. UDP-N-acetylmuramoyl-L-alanyl-D-glutamyl-6-carboxy-L-lysyl-D-alanyl-D-alanine + di-trans,poly-cis-Undecaprenyl phosphate <=> UMP + Undecaprenyl-diphospho-N-acetylmuramoyl-L-alanyl-D-glutamyl-meso-2,6-diaminopimeloyl-D-alanyl-D-alanine (R05630, EC 2.7.8.13). Catalysed by phospho-N-acetylmuramoyl-pentapeptide-transferase: Coch_0088.
Undecaprenyl-diphospho-N-acetylmuramoyl-L-alanyl-D-glutamyl-meso-2,6-diaminopimeloyl-D-alanyl-D-alanine <=> Undecaprenyl-diphospho-N-acetylmuramoyl-(N-acetylglucosamine)-L-alanyl-D-glutamyl-meso-2,6-diaminopimeloyl-D-alanyl-D-alanine. Undecaprenyl-diphospho-N-acetylmuramoyl-L-alanyl-D-glutamyl-meso-2,6-diaminopimeloyl-D-alanyl-D-alanine + UDP-N-acetyl-alpha-D-glucosamine <=> Undecaprenyl-diphospho-N-acetylmuramoyl-(N-acetylglucosamine)-L-alanyl-D-glutamyl-meso-2,6-diaminopimeloyl-D-alanyl-D-alanine + UDP (R05032, EC 2.4.1.227). Catalysed by UDP-N-acetylglucosamine--N-acetylmuramyl-(pentapeptide) pyrophosphoryl-undecaprenol N-acetylglucosamine transferase: Coch_2095.
Sucrose <=> D-Glucose + D-Fructose. Sucrose + H2O <=> D-Fructose + D-Glucose (R00801, EC 3.2.1.20, 3.2.1.26). Catalysed by alpha-glucosidase: Coch_1469; beta-fructofuranosidase: Coch_0224.
Cellobiose <=> D-Glucose. Cellobiose + H2O <=> 2 D-Glucose (R00306, EC 3.2.1.21). Catalysed by beta-glucosidase: Coch_0447, Coch_1012.
Cellulose <=> Cellodextrin. Cellulose + H2O <=> Cellulose + Cellodextrin (R11307, EC 3.2.1.4). Catalysed by endoglucanase: Coch_2131.
Cellodextrin <=> Cellobiose. Cellodextrin + (n-2) H2O <=> (n-2) D-Glucose + Cellobiose (R02887, EC 3.2.1.21). Catalysed by beta-glucosidase: Coch_0447, Coch_1012.
Cellodextrin <=> Cellobiose (R11308, EC 3.2.1.4). Catalysed by endoglucanase: Coch_2131.
beta-D-Glucoside <=> D-Glucose. beta-D-Glucoside + H2O <=> D-Glucose + ROH (R03527, EC 3.2.1.21). Catalysed by beta-glucosidase: Coch_0447, Coch_1012.
Nicotinate D-ribonucleotide <=> Nicotinate. Nicotinate D-ribonucleotide + Diphosphate + ADP + Orthophosphate <=> Nicotinate + 5-Phospho-alpha-D-ribose 1-diphosphate + ATP + H2O + H+ (R01724, EC 6.3.4.21). Catalysed by nicotinate phosphoribosyltransferase: Coch_0338.
Nicotinate <=> Nicotinamide. Nicotinamide + H2O <=> Nicotinate + Ammonia (R01268, EC 3.5.1.19). Catalysed by nicotinamidase/pyrazinamidase: Coch_2050.
Nicotinate D-ribonucleotide <=> Nicotinate D-ribonucleoside. Nicotinate D-ribonucleotide + H2O <=> Nicotinate D-ribonucleoside + Orthophosphate (R03346, EC 3.1.3.5). Catalysed by 5'-nucleotidase: Coch_1793; 5'/3'-nucleotidase: Coch_1351.
Nicotinate D-ribonucleoside <=> Nicotinate. Nicotinate D-ribonucleoside + Orthophosphate <=> Nicotinate + alpha-D-Ribose 1-phosphate + H+ (R02295, EC 2.4.2.1). Catalysed by purine-nucleoside phosphorylase: Coch_1936.
NAD+ <=> NADP+. ATP + NAD+ <=> ADP + NADP+ (R00104, EC 2.7.1.23). Catalysed by NAD+ kinase: Coch_0669.
NAD+ <=> Nicotinamide. NAD+ + Histone N6-acetyl-L-lysine + H2O <=> Nicotinamide + Histone-L-lysine + O-Acetyl-ADP-ribose + H+ (R10633, EC 2.3.1.286). Catalysed by NAD-dependent protein deacetylase/lipoamidase: Coch_1968.
NAD+ <=> Nicotinamide. NAD+ + Protein N6-acetyl-L-lysine + H2O <=> Nicotinamide + Protein lysine + O-Acetyl-ADP-ribose + H+ (R10634, EC 2.3.1.286). Catalysed by NAD-dependent protein deacetylase/lipoamidase: Coch_1968.
dGDP <=> dGTP. dGTP + Pyruvate <=> dGDP + Phosphoenolpyruvate (R01858, EC 2.7.1.40). Catalysed by pyruvate kinase: Coch_1063.
dGDP <=> dGMP. ATP + dGMP <=> ADP + dGDP (R02090, EC 2.7.4.8). Catalysed by guanylate kinase: Coch_2168.
dCDP <=> dCMP. ATP + dCMP <=> ADP + dCDP (R01665, EC 2.7.4.25). Catalysed by CMP/dCMP kinase: Coch_1409.
1,4-beta-D-Mannan <=> D-Mannose. 1,4-beta-D-Mannan + (n-1) H2O <=> n D-Mannose (R01332, EC 3.2.1.78). Catalysed by mannan endo-1,4-beta-mannosidase: Coch_1704.
L-Alanine <=> Pyruvate. L-Alanine + NAD+ + H2O <=> Pyruvate + Ammonia + NADH + H+ (R00396, EC 1.4.1.1). Catalysed by alanine dehydrogenase: Coch_1939.
L-Alanine <=> D-Alanine (R00401, EC 5.1.1.1). Catalysed by alanine racemase: Coch_0034.
Pyridoxal phosphate <=> Pyridoxamine phosphate. Pyridoxamine phosphate + H2O + Oxygen <=> Pyridoxal phosphate + Ammonia + Hydrogen peroxide (R00277, EC 1.4.3.5). Catalysed by pyridoxamine 5'-phosphate oxidase: Coch_0417.
O-Phospho-L-serine <=> L-Cysteine. O-Phospho-L-serine + Hydrogen sulfide <=> L-Cysteine + Orthophosphate (R07274, EC 2.5.1.47). Catalysed by cysteine synthase: Coch_1822.
Thymidine <=> dTMP. ATP + Thymidine <=> ADP + dTMP (R01567, EC 2.7.1.21). Catalysed by thymidine kinase: Coch_1329.
dTTP <=> dTMP. dTTP + H2O <=> dTMP + Diphosphate (R11323, EC 3.6.1.-). Catalysed by nucleoside triphosphate pyrophosphatase: Coch_1403.
Thymidine <=> dTMP. dTMP + H2O <=> Thymidine + Orthophosphate (R01569, EC 3.1.3.5). Catalysed by 5'-nucleotidase: Coch_1793; 5'/3'-nucleotidase: Coch_1351.
7,8-Diaminononanoate <=> 8-Amino-7-(carboxyamino)nonanoate. 7,8-Diaminononanoate + CO2 <=> 8-Amino-7-(carboxyamino)nonanoate (R12933, EC 6.3.3.3). Catalysed by dethiobiotin synthetase: Coch_1690.
Biotin <=> Biotinyl-5'-AMP. ATP + Biotin <=> Diphosphate + Biotinyl-5'-AMP (R01074, EC 6.3.4.15). Catalysed by BirA family transcriptional regulator, biotin operon repressor / biotin---[acetyl-CoA-carboxylase] ligase: Coch_1887.
Biotinyl-5'-AMP <=> Holo-[carboxylase]. Biotinyl-5'-AMP + Apo-[carboxylase] <=> AMP + Holo-[carboxylase] (R05145, EC 6.3.4.15). Catalysed by BirA family transcriptional regulator, biotin operon repressor / biotin---[acetyl-CoA-carboxylase] ligase: Coch_1887.
HCO3- <=> CO2. HCO3- + H+ <=> CO2 + H2O (R10092, EC 4.2.1.1). Catalysed by carbonic anhydrase: Coch_1138.
Starch <=> Dextrin. Starch <=> Dextrin + Maltose (R02112, EC 3.2.1.1). Catalysed by alpha-amylase: Coch_0631; alpha-amylase: Coch_0985.
Maltodextrin <=> Maltose. Maltodextrin + H2O <=> Maltose (R11262, EC 3.2.1.1). Catalysed by alpha-amylase: Coch_0631; alpha-amylase: Coch_0985.
Maltose <=> D-Glucose. Maltose + H2O <=> 2 D-Glucose (R00028, EC 3.2.1.20). Catalysed by alpha-glucosidase: Coch_1469.
Maltose <=> D-Glucose. Maltose + Orthophosphate <=> D-Glucose + beta-D-Glucose 1-phosphate (R01555, EC 2.4.1.8). Catalysed by maltose phosphorylase: Coch_0839.
Tetrahydrobiopterin <=> 7,8-Dihydrobiopterin. Tetrahydrobiopterin + NADP+ <=> 7,8-Dihydrobiopterin + NADPH + H+ (R11765, EC 1.5.1.3). Catalysed by dihydrofolate reductase: Coch_0487.
Naringenin <=> Naringenin 7-O-beta-D-glucoside. Naringenin 7-O-beta-D-glucoside + H2O <=> Naringenin + beta-D-Glucose (R13081, EC 3.2.1.21). Catalysed by beta-glucosidase: Coch_0447, Coch_1012.
N-Acetylneuraminate <=> N-Acetyl-D-mannosamine. N-Acetylneuraminate <=> N-Acetyl-D-mannosamine + Pyruvate (R01811, EC 4.1.3.3). Catalysed by N-acetylneuraminate lyase: Coch_2063.
(S)-4-Hydroxymandelonitrile <=> Dhurrin. Dhurrin + H2O <=> (S)-4-Hydroxymandelonitrile + beta-D-Glucose (R10035, EC 3.2.1.21). Catalysed by beta-glucosidase: Coch_0447, Coch_1012.
N-Acylsphingosine <=> Glucosylceramide. Glucosylceramide + H2O <=> D-Glucose + N-Acylsphingosine (R01498, EC 3.2.1.45). Catalysed by glucosylceramidase: Coch_0445.
Galactosylceramide <=> GM4. Galactosylceramide + N-Acetylneuraminate <=> GM4 + H2O (R04018, EC 3.2.1.18). Catalysed by sialidase-1: Coch_0016.
Propanoate <=> Propanoyl phosphate. ATP + Propanoate <=> ADP + Propanoyl phosphate (R01353, EC 2.7.2.1). Catalysed by acetate kinase: Coch_1870.
D-Tagatose 6-phosphate <=> D-Tagatose 1,6-bisphosphate. D-Tagatose 6-phosphate + ATP <=> D-Tagatose 1,6-bisphosphate + ADP (R03236, EC 2.7.1.11). Catalysed by 6-phosphofructokinase 1: Coch_1624.
D-Tagatose 6-phosphate <=> D-Tagatose 1,6-bisphosphate. CTP + D-Tagatose 6-phosphate <=> CDP + D-Tagatose 1,6-bisphosphate (R03237, EC 2.7.1.11). Catalysed by 6-phosphofructokinase 1: Coch_1624.
D-Tagatose 6-phosphate <=> D-Tagatose 1,6-bisphosphate. UTP + D-Tagatose 6-phosphate <=> UDP + D-Tagatose 1,6-bisphosphate (R03238, EC 2.7.1.11). Catalysed by 6-phosphofructokinase 1: Coch_1624.
D-Tagatose 6-phosphate <=> D-Tagatose 1,6-bisphosphate. ITP + D-Tagatose 6-phosphate <=> IDP + D-Tagatose 1,6-bisphosphate (R03239, EC 2.7.1.11). Catalysed by 6-phosphofructokinase 1: Coch_1624.
Putrescine <=> N-Acetylputrescine. Acetyl-CoA + Putrescine <=> CoA + N-Acetylputrescine (R01154, EC 2.3.1.57). Catalysed by diamine N-acetyltransferase: Coch_1615.
L-Glutamate 5-semialdehyde <=> L-Glutamate. L-Glutamate 5-semialdehyde + NAD+ + H2O <=> L-Glutamate + NADH + H+ (R00245, EC 1.2.1.88). Catalysed by 1-pyrroline-5-carboxylate dehydrogenase: Coch_1569.
3'-Phosphoadenylyl sulfate <=> Adenylyl sulfate. 3'-Phosphoadenylyl sulfate + H2O <=> Adenylyl sulfate + Orthophosphate (R00508, EC 3.1.3.7). Catalysed by bifunctional oligoribonuclease and PAP phosphatase NrnA: Coch_1856.
Lactose <=> alpha-D-Glucose + D-Galactose. Lactose + H2O <=> alpha-D-Glucose + D-Galactose (R01678, EC 3.2.1.23). Catalysed by beta-galactosidase: Coch_1011, Coch_1016.
Raffinose <=> Melibiose. Raffinose + H2O <=> Melibiose + D-Fructose (R02410, EC 3.2.1.26). Catalysed by beta-fructofuranosidase: Coch_0224.
Stachyose <=> D-Gal alpha 1->6D-Gal alpha 1->6D-Glucose. Stachyose + H2O <=> D-Gal alpha 1->6D-Gal alpha 1->6D-Glucose + D-Fructose (R03635, EC 3.2.1.26). Catalysed by beta-fructofuranosidase: Coch_0224.
sn-Glycerol 3-phosphate <=> Glycerone phosphate. sn-Glycerol 3-phosphate + NAD+ <=> Glycerone phosphate + NADH + H+ (R00842, EC 1.1.1.94). Catalysed by glycerol-3-phosphate dehydrogenase (NAD(P)+): Coch_0393.
sn-Glycerol 3-phosphate <=> Glycerone phosphate. sn-Glycerol 3-phosphate + NADP+ <=> Glycerone phosphate + NADPH + H+ (R00844, EC 1.1.1.94). Catalysed by glycerol-3-phosphate dehydrogenase (NAD(P)+): Coch_0393.
1-Organyl-2-lyso-sn-glycero-3-phosphocholine <=> 1-Radyl-2-acyl-sn-glycero-3-phosphocholine. 1-Radyl-2-acyl-sn-glycero-3-phosphocholine + H2O <=> 1-Organyl-2-lyso-sn-glycero-3-phosphocholine + Carboxylate (R07387, EC 3.1.1.4). Catalysed by phospholipase A1/A2: Coch_2175.
1,2-Diacyl-sn-glycerol <=> Phosphatidate. ATP + 1,2-Diacyl-sn-glycerol <=> ADP + Phosphatidate (R02240, EC 2.7.1.107). Catalysed by diacylglycerol kinase (ATP): Coch_1832.
Globotriaosylceramide <=> Globoside. H2O + Globoside <=> N-Acetyl-D-galactosamine + Globotriaosylceramide (R05963, EC 3.2.1.52). Catalysed by hexosaminidase: Coch_0063, Coch_0201, Coch_1198, Coch_1350.
GM3 <=> GM2. GM2 + H2O <=> GM3 + N-Acetyl-D-galactosamine (R06004, EC 3.2.1.52). Catalysed by hexosaminidase: Coch_0063, Coch_0201, Coch_1198, Coch_1350.
CDP-diacylglycerol <=> Phosphatidylglycerophosphate. CDP-diacylglycerol + sn-Glycerol 3-phosphate <=> CMP + Phosphatidylglycerophosphate (R01801, EC 2.7.8.5). Catalysed by CDP-diacylglycerol---glycerol-3-phosphate 3-phosphatidyltransferase: Coch_1445.
Cardiolipin <=> Phosphatidylglycerol. 2 Phosphatidylglycerol <=> Cardiolipin + Glycerol (R07390, EC 2.7.8.-). Catalysed by cardiolipin synthase A/B: Coch_0508.
D-Glucose 6-phosphate <=> D-Fructose 6-phosphate (R00771, EC 5.3.1.9). Catalysed by glucose-6-phosphate isomerase: Coch_0819.
Lactosylceramide <=> Glucosylceramide. Lactosylceramide + H2O <=> Glucosylceramide + D-Galactose (R03355, EC 3.2.1.23). Catalysed by beta-galactosidase: Coch_1011, Coch_1016.
Lactosylceramide sulfate <=> Gangliotriaosylceramide-II3 sulfate. Gangliotriaosylceramide-II3 sulfate + H2O <=> Lactosylceramide sulfate + N-Acetyl-D-galactosamine (R12963, EC 3.2.1.52). Catalysed by hexosaminidase: Coch_0063, Coch_0201, Coch_1198, Coch_1350.
Cys-Gly <=> Glycine + L-Cysteine. Cys-Gly + H2O <=> L-Cysteine + Glycine (R00899, EC 3.4.11.2, 3.4.13.-). Catalysed by aminopeptidase N: Coch_1365; dipeptidase D: Coch_2053.
R-S-Cysteinylglycine <=> S-Substituted L-cysteine. R-S-Cysteinylglycine + H2O <=> S-Substituted L-cysteine + Glycine (R04951, EC 3.4.11.2, 3.4.13.-). Catalysed by aminopeptidase N: Coch_1365; dipeptidase D: Coch_2053.
Glutathione disulfide <=> Glutathione. Hydrogen peroxide + 2 Glutathione <=> Glutathione disulfide + 2 H2O (R00274, EC 1.11.1.9). Catalysed by glutathione peroxidase: Coch_0238.
L-Asparagine <=> L-Aspartate. ATP + L-Aspartate + Ammonia <=> AMP + Diphosphate + L-Asparagine (R00483, EC 6.3.1.1). Catalysed by aspartate--ammonia ligase: Coch_1703.
ITP <=> IMP. ITP + H2O <=> IMP + Diphosphate (R00720, EC 3.6.1.66). Catalysed by XTP/dITP diphosphohydrolase: Coch_0174.
Dolichyl phosphate D-mannose <=> GDP-mannose + Dolichyl phosphate. GDP-mannose + Dolichyl phosphate <=> GDP + Dolichyl phosphate D-mannose (R01009, EC 2.4.1.83). Catalysed by dolichol-phosphate mannosyltransferase: Coch_1831.
Acyl-[acyl-carrier protein] <=> trans-2,3-Dehydroacyl-[acyl-carrier protein]. Acyl-[acyl-carrier protein] + NADP+ <=> trans-2,3-Dehydroacyl-[acyl-carrier protein] + NADPH + H+ (R01404, EC 1.3.1.10). Catalysed by enoyl-[acyl-carrier protein] reductase I: Coch_1495.
Deoxycytidine <=> dCMP. dCMP + H2O <=> Deoxycytidine + Orthophosphate (R01664, EC 3.1.3.5). Catalysed by 5'-nucleotidase: Coch_1793; 5'/3'-nucleotidase: Coch_1351.
Deoxycytidine <=> dCMP. ATP + Deoxycytidine <=> ADP + dCMP (R01666, EC 2.7.1.74). Catalysed by deoxyadenosine/deoxycytidine kinase: Coch_1627.
Pyridoxal <=> Pyridoxamine. Pyridoxamine + H2O + Oxygen <=> Pyridoxal + Ammonia + Hydrogen peroxide (R01710, EC 1.4.3.5). Catalysed by pyridoxamine 5'-phosphate oxidase: Coch_0417.
Pyridoxal <=> Pyridoxine. Pyridoxine + Oxygen <=> Pyridoxal + Hydrogen peroxide (R01711, EC 1.4.3.5). Catalysed by pyridoxamine 5'-phosphate oxidase: Coch_0417.
O-Acetyl-L-homoserine <=> L-Homoserine. Acetyl-CoA + L-Homoserine <=> CoA + O-Acetyl-L-homoserine (R01776, EC 2.3.1.31). Catalysed by homoserine O-acetyltransferase/O-succinyltransferase: Coch_0409.
Arachidonate <=> Phosphatidylcholine. Phosphatidylcholine + H2O <=> 1-Acyl-sn-glycero-3-phosphocholine + Arachidonate (R01317, EC 3.1.1.4). Catalysed by phospholipase A1/A2: Coch_2175.
Nicotinamide-beta-riboside <=> Nicotinamide. Nicotinamide-beta-riboside + Orthophosphate <=> Nicotinamide + alpha-D-Ribose 1-phosphate (R02294, EC 2.4.2.1). Catalysed by purine-nucleoside phosphorylase: Coch_1936.
Nicotinamide-beta-riboside <=> Nicotinamide D-ribonucleotide. Nicotinamide D-ribonucleotide + H2O <=> Nicotinamide-beta-riboside + Orthophosphate (R02323, EC 3.1.3.5). Catalysed by 5'-nucleotidase: Coch_1793; 5'/3'-nucleotidase: Coch_1351.
Nicotinamide D-ribonucleotide <=> NAD+. ATP + Nicotinamide D-ribonucleotide <=> Diphosphate + NAD+ (R00137, EC 2.7.7.18). Catalysed by nicotinate-nucleotide adenylyltransferase: Coch_2169.
Deoxycytidine <=> Deoxyuridine. Deoxycytidine + H2O <=> Deoxyuridine + Ammonia (R02485, EC 3.5.4.5). Catalysed by cytidine deaminase: Coch_1634.
Deoxyuridine <=> dUMP. ATP + Deoxyuridine <=> ADP + dUMP (R02099, EC 2.7.1.21). Catalysed by thymidine kinase: Coch_1329.
Deoxyuridine <=> dUMP. dUMP + H2O <=> Deoxyuridine + Orthophosphate (R02102, EC 3.1.3.5). Catalysed by 5'-nucleotidase: Coch_1793; 5'/3'-nucleotidase: Coch_1351.
Deoxyuridine <=> Uracil. Deoxyuridine + Orthophosphate <=> Uracil + 2-Deoxy-D-ribose 1-phosphate (R02484, EC 2.4.2.3, 2.4.2.1). Catalysed by uridine phosphorylase: Coch_1827; purine-nucleoside phosphorylase: Coch_1936.
beta-D-Fructose 6-phosphate <=> alpha-D-Glucose 6-phosphate. alpha-D-Glucose 6-phosphate <=> beta-D-Fructose 6-phosphate (R02740, EC 5.3.1.9). Catalysed by glucose-6-phosphate isomerase: Coch_0819.
2-Deoxy-D-ribose 5-phosphate <=> D-Glyceraldehyde 3-phosphate. 2-Deoxy-D-ribose 5-phosphate <=> D-Glyceraldehyde 3-phosphate + Acetaldehyde (R01066, EC 4.1.2.4). Catalysed by deoxyribose-phosphate aldolase: Coch_1452.
3-Oxoacyl-[acyl-carrier protein] <=> (3R)-3-Hydroxyacyl-[acyl-carrier protein]. (3R)-3-Hydroxyacyl-[acyl-carrier protein] + NADP+ <=> 3-Oxoacyl-[acyl-carrier protein] + NADPH + H+ (R02767, EC 1.1.1.100). Catalysed by 3-oxoacyl-[acyl-carrier protein] reductase: Coch_1048.
(3R)-3-Hydroxyacyl-[acyl-carrier protein] <=> trans-2,3-Dehydroacyl-[acyl-carrier protein]. (3R)-3-Hydroxyacyl-[acyl-carrier protein] <=> trans-2,3-Dehydroacyl-[acyl-carrier protein] + H2O (R10208, EC 4.2.1.59). Catalysed by 3-hydroxyacyl-[acyl-carrier-protein] dehydratase: Coch_0545, Coch_1765; UDP-3-O-[3-hydroxymyristoyl] N-acetylglucosamine deacetylase / 3-hydroxyacyl-[acyl-carrier-protein] dehydratase: Coch_1756.
UDP-N-acetylmuramoyl-L-alanine <=> UDP-N-acetylmuramoyl-L-alanyl-D-glutamate. ATP + UDP-N-acetylmuramoyl-L-alanine + D-Glutamate <=> ADP + Orthophosphate + UDP-N-acetylmuramoyl-L-alanyl-D-glutamate (R02783, EC 6.3.2.9). Catalysed by UDP-N-acetylmuramoylalanine--D-glutamate ligase: Coch_1335.
UDP-N-acetylmuramoyl-L-alanyl-gamma-D-glutamyl-L-lysine <=> UDPMurNAc(oyl-L-Ala-D-gamma-Glu-L-Lys-D-Ala-D-Ala). ATP + UDP-N-acetylmuramoyl-L-alanyl-gamma-D-glutamyl-L-lysine + D-Alanyl-D-alanine <=> ADP + Orthophosphate + UDPMurNAc(oyl-L-Ala-D-gamma-Glu-L-Lys-D-Ala-D-Ala) (R04573, EC 6.3.2.10). Catalysed by UDP-N-acetylmuramoyl-tripeptide--D-alanyl-D-alanine ligase: Coch_0755.
UDPMurNAc(oyl-L-Ala-D-gamma-Glu-L-Lys-D-Ala-D-Ala) <=> MurAc(oyl-L-Ala-D-gamma-Glu-L-Lys-D-Ala-D-Ala)-diphospho-undecaprenol. UDPMurNAc(oyl-L-Ala-D-gamma-Glu-L-Lys-D-Ala-D-Ala) + di-trans,poly-cis-Undecaprenyl phosphate <=> UMP + MurAc(oyl-L-Ala-D-gamma-Glu-L-Lys-D-Ala-D-Ala)-diphospho-undecaprenol (R05629, EC 2.7.8.13). Catalysed by phospho-N-acetylmuramoyl-pentapeptide-transferase: Coch_0088.
MurAc(oyl-L-Ala-D-gamma-Glu-L-Lys-D-Ala-D-Ala)-diphospho-undecaprenol <=> Undecaprenyl-diphospho-N-acetylmuramoyl-(N-acetylglucosamine)-L-alanyl-gamma-D-glutamyl-L-lysyl-D-alanyl-D-alanine. MurAc(oyl-L-Ala-D-gamma-Glu-L-Lys-D-Ala-D-Ala)-diphospho-undecaprenol + UDP-N-acetyl-alpha-D-glucosamine <=> Undecaprenyl-diphospho-N-acetylmuramoyl-(N-acetylglucosamine)-L-alanyl-gamma-D-glutamyl-L-lysyl-D-alanyl-D-alanine + UDP (R05662, EC 2.4.1.227). Catalysed by UDP-N-acetylglucosamine--N-acetylmuramyl-(pentapeptide) pyrophosphoryl-undecaprenol N-acetylglucosamine transferase: Coch_2095.
XTP <=> Xanthosine 5'-phosphate. XTP + H2O <=> Xanthosine 5'-phosphate + Diphosphate (R02720, EC 3.6.1.66). Catalysed by XTP/dITP diphosphohydrolase: Coch_0174.
Pantetheine <=> Pantetheine 4'-phosphate. ATP + Pantetheine <=> ADP + Pantetheine 4'-phosphate (R02971, EC 2.7.1.33). Catalysed by type III pantothenate kinase: Coch_0777.
UDP-N-acetylmuramoyl-L-alanine <=> UDP-N-acetylmuramate. ATP + UDP-N-acetylmuramate + L-Alanine <=> ADP + Orthophosphate + UDP-N-acetylmuramoyl-L-alanine (R03193, EC 6.3.2.8). Catalysed by UDP-N-acetylmuramate--alanine ligase: Coch_2093.
3'-AMP <=> Adenosine. 3'-AMP + H2O <=> Adenosine + Orthophosphate (R01562, EC 3.1.3.6). Catalysed by 5'/3'-nucleotidase: Coch_1351.
3'-UMP <=> Uridine. 3'-UMP + H2O <=> Uridine + Orthophosphate (R01877, EC 3.1.3.6). Catalysed by 5'/3'-nucleotidase: Coch_1351.
Carbamate <=> Carbamoyl phosphate. ATP + Carbamate <=> ADP + Carbamoyl phosphate (R01395, EC 6.3.5.5). Catalysed by carbamoyl-phosphate synthase large subunit: Coch_1886; carbamoyl-phosphate synthase small subunit: Coch_0275.
D-Allose 6-phosphate <=> D-Allulose 6-phosphate (R09030, EC 5.3.1.6). Catalysed by ribose 5-phosphate isomerase B: Coch_0792.
L-Selenocysteine <=> L-Alanine + Hydrogen selenide. L-Selenocysteine + Reduced acceptor <=> Hydrogen selenide + L-Alanine + Acceptor (R03599, EC 4.4.1.16). Catalysed by cysteine desulfurase / selenocysteine lyase: Coch_1838.
Linoleate <=> Phosphatidylcholine. Phosphatidylcholine + H2O <=> 1-Acyl-sn-glycero-3-phosphocholine + Linoleate (R07064, EC 3.1.1.4). Catalysed by phospholipase A1/A2: Coch_2175.
Glutaminyl-tRNA <=> L-Glutamine. ATP + L-Glutamine + tRNA(Gln) <=> AMP + Diphosphate + Glutaminyl-tRNA (R03652, EC 6.1.1.18). Catalysed by glutaminyl-tRNA synthetase: Coch_1133.
3'-CMP <=> Cytidine. 3'-CMP + H2O <=> Cytidine + Orthophosphate (R02370, EC 3.1.3.6). Catalysed by 5'/3'-nucleotidase: Coch_1351.
Globoside <=> alpha-D-Galactosyl-(1->4)-beta-D-galactosyl-(1->4)-beta-D-glucosyl-(1<->1)-ceramide. alpha-D-Galactosyl-(1->4)-beta-D-galactosyl-(1->4)-beta-D-glucosyl-(1<->1)-ceramide + N-Acetyl-D-galactosamine <=> Globoside + H2O (R04184, EC 3.2.1.52). Catalysed by hexosaminidase: Coch_0063, Coch_0201, Coch_1198, Coch_1350.
N-Acetyl-D-galactosaminyl-(N-acetylneuraminyl)-D-galactosyl-D-glucosylceramide <=> GM3. N-Acetyl-D-galactosaminyl-(N-acetylneuraminyl)-D-galactosyl-D-glucosylceramide + H2O <=> GM3 + N-Acetyl-D-galactosamine (R04586, EC 3.2.1.52). Catalysed by hexosaminidase: Coch_0063, Coch_0201, Coch_1198, Coch_1350.
GM3 <=> Lactosylceramide. Lactosylceramide + N-Acetylneuraminate <=> GM3 + H2O (R03491, EC 3.2.1.18). Catalysed by sialidase-1: Coch_0016.
L-Selenocystathionine <=> Selenohomocysteine. L-Selenocystathionine + H2O <=> Selenohomocysteine + Ammonia + Pyruvate (R04941, EC 4.4.1.13). Catalysed by cysteine-S-conjugate beta-lyase: Coch_0087.
Selenohomocysteine <=> L-Selenomethionine. Selenohomocysteine + 5-Methyltetrahydropteroyltri-L-glutamate <=> L-Selenomethionine + Tetrahydropteroyltri-L-glutamate (R09365, EC 2.1.1.14). Catalysed by 5-methyltetrahydropteroyltriglutamate--homocysteine methyltransferase: Coch_1731.
L-Selenomethionine <=> Selenomethionyl-tRNA(Met). ATP + L-Selenomethionine + tRNA(Met) <=> AMP + Diphosphate + Selenomethionyl-tRNA(Met) (R04773, EC 6.1.1.10). Catalysed by methionyl-tRNA synthetase: Coch_1834.
GA2 <=> Lactosylceramide. GA2 + H2O <=> Lactosylceramide + N-Acetyl-D-galactosamine (R03492, EC 3.2.1.52). Catalysed by hexosaminidase: Coch_0063, Coch_0201, Coch_1198, Coch_1350.
Guanosine 3'-phosphate <=> Guanosine. Guanosine 3'-phosphate + H2O <=> Guanosine + Orthophosphate (R02148, EC 3.1.3.6). Catalysed by 5'/3'-nucleotidase: Coch_1351.
L-Allothreonine <=> Glycine. L-Allothreonine <=> Glycine + Acetaldehyde (R06171, EC 4.1.2.48). Catalysed by threonine aldolase: Coch_0102.
1-(1-Alkenyl)-sn-glycero-3-phosphoethanolamine <=> O-1-Alk-1-enyl-2-acyl-sn-glycero-3-phosphoethanolamine. O-1-Alk-1-enyl-2-acyl-sn-glycero-3-phosphoethanolamine + H2O <=> 1-(1-Alkenyl)-sn-glycero-3-phosphoethanolamine + Carboxylate (R07379, EC 3.1.1.4). Catalysed by phospholipase A1/A2: Coch_2175.
Linamarin <=> Acetone cyanohydrin. Linamarin + H2O <=> Acetone cyanohydrin + beta-D-Glucose (R10040, EC 3.2.1.21). Catalysed by beta-glucosidase: Coch_0447, Coch_1012.
(S)-2-Aminobutanoate <=> 2-Oxobutanoate. (S)-2-Aminobutanoate + 2-Oxoglutarate <=> 2-Oxobutanoate + L-Glutamate (R10991, EC 2.6.1.42). Catalysed by branched-chain amino acid aminotransferase: Coch_1601.
Dextran <=> Isomaltose (R11309, EC 3.2.1.11). Catalysed by dextranase: Coch_0929.
H. pylori KDO2-lipid IVA <=> Stearoyl-KDO2-lipid IVA. Octadecanoyl-[acyl-carrier protein] + H. pylori KDO2-lipid IVA <=> Stearoyl-KDO2-lipid IVA + Acyl-carrier protein (R12193, EC 2.3.1.-). Catalysed by Kdo2-lipid IVA lauroyltransferase/acyltransferase: Coch_0299.
Daidzin <=> Daidzein. Daidzin + H2O <=> Daidzein + beta-D-Glucose (R13051, EC 3.2.1.21). Catalysed by beta-glucosidase: Coch_0447, Coch_1012.
Acyl-[acyl-carrier protein] + Malonyl-[acyl-carrier protein] <=> 3-Oxoacyl-[acyl-carrier protein] + CO2 + Acyl-carrier protein (R02768, EC 2.3.1.179). Catalysed by 3-oxoacyl-[acyl-carrier-protein] synthase II: Coch_1320.

[Other genes on the map]
Coch_1718: F-type H+-transporting ATPase subunit a [K02108]
Coch_1716: F-type H+-transporting ATPase subunit b [K02109]
Coch_1717: F-type H+-transporting ATPase subunit c [K02110]
Coch_1712: F-type H+/Na+-transporting ATPase subunit alpha [K02111; EC 7.1.2.2, 7.2.2.1]
Coch_0912: F-type H+/Na+-transporting ATPase subunit beta [K02112; EC 7.1.2.2, 7.2.2.1]
Coch_1715: F-type H+-transporting ATPase subunit delta [K02113]
Coch_0911: F-type H+-transporting ATPase subunit epsilon [K02114]
Coch_1710: F-type H+-transporting ATPase subunit gamma [K02115]
Coch_2021: glucosamine-6-phosphate isomerase [K02564; EC 3.5.99.6]
Coch_1597: cell division protein FtsI (penicillin-binding protein 3) [K03587; EC 3.4.16.4]
Coch_1804: NADH:quinone reductase (non-electrogenic) [K03885; EC 1.6.5.9]
Coch_0309: penicillin-binding protein 1C [K05367; EC 2.4.99.28]
Coch_1404: penicillin-binding protein 2 [K05515; EC 3.4.16.4]

[Modules complete in this genome]
Cysteine biosynthesis, serine => cysteine (M00021)
C10-C20 isoprenoid biosynthesis, bacteria (M00364)
De novo purine biosynthesis, PRPP + glutamine => IMP (M00048)
CMP-KDO biosynthesis, ribulose-5P => CMP-KDO (M00063)
C1-unit interconversion, prokaryotes (M00140)
Citrate cycle, first carbon oxidation, oxaloacetate => 2-oxoglutarate (M00010)
Citrate cycle, second carbon oxidation, 2-oxoglutarate => oxaloacetate (M00011)
Glycolysis, core module involving three-carbon compounds (M00002)
Gluconeogenesis, oxaloacetate => fructose-6P (M00003)
PRPP biosynthesis, ribose-5P => PRPP (M00005)
Pentose phosphate pathway, non-oxidative phase, fructose-6P => ribose-5P (M00007)
Coenzyme A biosynthesis, pantothenate => CoA (M00120)
Heme biosynthesis, plants and bacteria, glutamate => heme (M00121)
Biotin biosynthesis, pimeloyl-ACP/CoA => biotin (M00123)
Galactose degradation, Leloir pathway, galactose => alpha-D-glucose-1P (M00632)
UDP-Gal biosynthesis, Gal => UDP-Gal (M00554)
F-type ATPase, prokaryotes and chloroplasts (M00157)
Phosphate acetyltransferase-acetate kinase pathway, acetyl-CoA => acetate (M00579)
Fatty acid biosynthesis, initiation (M00082)
Fatty acid biosynthesis, elongation (M00083)
Pyruvate oxidation, pyruvate => acetyl-CoA (M00307)
Phosphatidylethanolamine (PE) biosynthesis, PA => PS => PE (M00093)
dTDP-L-Rha biosynthesis, Glc-1P => dTDP-L-Rha (M00793)
Lipoic acid biosynthesis, plants and bacteria, octanoyl-ACP => dihydrolipoyl-E2/H (M00881)
UDP-L-FucNAc biosynthesis, UDP-GlcNAc => UDP-L-FucNAc (M00923)
Proline degradation, proline => glutamate (M00970)
GDP-Man biosynthesis, Fru-6P => GDP-Man (M01000)

[Related pathways]
Glycolysis / Gluconeogenesis; Citrate cycle (TCA cycle); Pentose phosphate pathway; Pentose and glucuronate interconversions; Fructose and mannose metabolism; Galactose metabolism; Fatty acid biosynthesis; Ubiquinone and other terpenoid-quinone biosynthesis; Oxidative phosphorylation; Arginine biosynthesis; Purine metabolism; Pyrimidine metabolism; Alanine, aspartate and glutamate metabolism; Glycine, serine and threonine metabolism; Monobactam biosynthesis; Cysteine and methionine metabolism; Valine, leucine and isoleucine degradation; Valine, leucine and isoleucine biosynthesis; Lysine biosynthesis; Lysine degradation; Arginine and proline metabolism; Phenylalanine metabolism; Phenylalanine, tyrosine and tryptophan biosynthesis; Novobiocin biosynthesis; beta-Alanine metabolism; Taurine and hypotaurine metabolism; Selenocompound metabolism; Cyanoamino acid metabolism; D-Amino acid metabolism; Glutathione metabolism; Starch and sucrose metabolism; Other glycan degradation; Amino sugar and nucleotide sugar metabolism; Streptomycin biosynthesis; Polyketide sugar unit biosynthesis; Acarbose and validamycin biosynthesis; Lipopolysaccharide biosynthesis; O-Antigen nucleotide sugar biosynthesis; O-Antigen repeat unit biosynthesis; Exopolysaccharide biosynthesis; Peptidoglycan biosynthesis; Teichoic acid biosynthesis; Glycerolipid metabolism; Glycerophospholipid metabolism; Ether lipid metabolism; alpha-Linolenic acid metabolism; Sphingolipid metabolism; Pyruvate metabolism; Glyoxylate and dicarboxylate metabolism; Propanoate metabolism; One carbon pool by folate; Methane metabolism; Carbon fixation by Calvin cycle; Other carbon fixation pathways; Thiamine metabolism; Riboflavin metabolism; Vitamin B6 metabolism; Nicotinate and nicotinamide metabolism; Pantothenate and CoA biosynthesis; Biotin metabolism; Lipoic acid metabolism; Folate biosynthesis; Porphyrin metabolism; Terpenoid backbone biosynthesis; Nitrogen metabolism; Sulfur metabolism; Degradation of flavonoids; Biosynthesis of various plant secondary metabolites
